Pathway: Metabolic pathways - Pseudomonas sp. ML2-2023-6 (part 6 of 6)
KEGG pathway psmz01100
Organism: Pseudomonas sp. ML2-2023-6 (Prokaryotes > Bacteria > other Gammaproteobacteria > Pseudomonas)
The steps and any description are KEGG's general ones. This genome's genes are matched to them by orthology.
Only part of this genome's gene assignments is listed here.

[Further reactions]
dTTP <=> dTMP. dTTP + H2O <=> dTMP + Diphosphate (R11323, EC 3.6.1.9). Catalysed by nucleoside triphosphate diphosphatase: mazG.
dTMP <=> Thymine. dTMP + H2O <=> Thymine + 2-Deoxy-D-ribose 1-phosphate (R12956, EC 3.2.2.10). Catalysed by pyrimidine/purine-5'-nucleotide nucleosidase: ppnN.
Thymidine <=> dTMP. dTMP + H2O <=> Thymidine + Orthophosphate (R01569, EC 3.1.3.5). Catalysed by 5'/3'-nucleotidase: surE.
7,8-Diaminononanoate <=> 8-Amino-7-(carboxyamino)nonanoate. 7,8-Diaminononanoate + CO2 <=> 8-Amino-7-(carboxyamino)nonanoate (R12933, EC 6.3.3.3). Catalysed by dethiobiotin synthetase: bioD.
3-Hydroxypimeloyl-CoA <=> 3-Oxopimeloyl-CoA. 3-Hydroxypimeloyl-CoA + NAD+ <=> 3-Oxopimeloyl-CoA + NADH + H+ (R05305, EC 1.1.1.35). Catalysed by 3-hydroxyacyl-CoA dehydrogenase / enoyl-CoA hydratase / 3-hydroxybutyryl-CoA epimerase / enoyl-CoA isomerase: fadB.
Biotin <=> Biotinyl-5'-AMP. ATP + Biotin <=> Diphosphate + Biotinyl-5'-AMP (R01074, EC 6.3.4.15). Catalysed by BirA family transcriptional regulator, biotin operon repressor / biotin---[acetyl-CoA-carboxylase] ligase: birA (V6L79_05480).
Biotinyl-5'-AMP <=> Holo-[carboxylase]. Biotinyl-5'-AMP + Apo-[carboxylase] <=> AMP + Holo-[carboxylase] (R05145, EC 6.3.4.15). Catalysed by BirA family transcriptional regulator, biotin operon repressor / biotin---[acetyl-CoA-carboxylase] ligase: birA.
Urea <=> HCO3-. Urea + 2 H2O <=> HCO3- + 2 Ammonia (R13420, EC 3.5.1.5). Catalysed by urease subunit beta: V6L79_00535, ureB (V6L79_17815).
Maltose <=> D-Glucose. Amylose + n D-Glucose <=> n Maltose (R05196, EC 2.4.1.25). Catalysed by 4-alpha-glucanotransferase: malQ.
Tetrahydrobiopterin <=> 4a-Hydroxytetrahydrobiopterin. L-Phenylalanine + Tetrahydrobiopterin + Oxygen <=> L-Tyrosine + 4a-Hydroxytetrahydrobiopterin (R07211, EC 1.14.16.1). Catalysed by phenylalanine-4-hydroxylase: phhA.
O-Acetyl-L-serine <=> S-Sulfo-L-cysteine. O-Acetyl-L-serine + Thiosulfate <=> S-Sulfo-L-cysteine + Acetate (R03132, EC 2.5.1.144). Catalysed by S-sulfo-L-cysteine synthase (O-acetyl-L-serine-dependent): cysM (V6L79_09060).
Naringenin <=> Naringenin 7-O-beta-D-glucoside. Naringenin 7-O-beta-D-glucoside + H2O <=> Naringenin + beta-D-Glucose (R13081, EC 3.2.1.21). Catalysed by beta-glucosidase: bglX.
Tyramine <=> 4-Hydroxyphenylacetaldehyde. Tyramine + H2O + Oxygen <=> 4-Hydroxyphenylacetaldehyde + Ammonia + Hydrogen peroxide (R02382, EC 1.4.3.4). Catalysed by monoamine oxidase: V6L79_18070.
(S)-4-Hydroxymandelonitrile <=> Dhurrin. Dhurrin + H2O <=> (S)-4-Hydroxymandelonitrile + beta-D-Glucose (R10035, EC 3.2.1.21). Catalysed by beta-glucosidase: bglX.
Reduced FMN <=> FMN. Reduced FMN + NADP+ <=> FMN + NADPH + H+ (R05706, EC 1.5.1.38). Catalysed by FMN reductase: ssuE, msuE.
Reduced FMN <=> Dimethylbenzimidazole. Reduced FMN + Oxygen <=> Dimethylbenzimidazole + D-Erythrose 4-phosphate + H2O (R09083, EC 1.13.11.79). Catalysed by 5,6-dimethylbenzimidazole synthase: bluB (V6L79_09150).
Reduced FMN <=> Prenylated FMNH2. Dimethylallyl phosphate + Reduced FMN <=> Prenylated FMNH2 + Orthophosphate (R11225, EC 2.5.1.129). Catalysed by flavin prenyltransferase: ubiX.
Formaldehyde <=> Formate. Formaldehyde + NAD+ + H2O <=> Formate + NADH + H+ (R00604, EC 1.2.1.46). Catalysed by glutathione-independent formaldehyde dehydrogenase: fdhA (V6L79_05015).
S-Formylglutathione <=> Formate. S-Formylglutathione + H2O <=> Formate + Glutathione (R00527, EC 3.1.2.12). Catalysed by S-formylglutathione hydrolase: fghA (V6L79_22285).
Molybdoenzyme molybdenum cofactor <=> Guanylyl molybdenum cofactor. Molybdoenzyme molybdenum cofactor + GTP <=> Guanylyl molybdenum cofactor + Diphosphate (R11581, EC 2.7.7.77). Catalysed by molybdenum cofactor guanylyltransferase: mobA (V6L79_10050).
Dopamine <=> 3,4-Dihydroxyphenylacetaldehyde. Dopamine + H2O + Oxygen <=> 3,4-Dihydroxyphenylacetaldehyde + Ammonia + Hydrogen peroxide (R04300, EC 1.4.3.4). Catalysed by monoamine oxidase: V6L79_18070.
3-Methoxytyramine <=> 3-Methoxy-4-hydroxyphenylacetaldehyde. 3-Methoxytyramine + H2O + Oxygen <=> 3-Methoxy-4-hydroxyphenylacetaldehyde + Hydrogen peroxide + Ammonia (R04890, EC 1.4.3.4). Catalysed by monoamine oxidase: V6L79_18070.
5-Oxoproline <=> L-Glutamate. ATP + 5-Oxoproline + 2 H2O <=> ADP + Orthophosphate + L-Glutamate (R00251, EC 3.5.2.9). Catalysed by 5-oxoprolinase (ATP-hydrolysing) subunit B: V6L79_19860.
myo-Inositol 4-phosphate <=> myo-Inositol. myo-Inositol 4-phosphate + H2O <=> myo-Inositol + Orthophosphate (R01186, EC 3.1.3.25). Catalysed by myo-inositol-1(or 4)-monophosphatase: suhB.
Agmatine <=> N-Carbamoylputrescine. Agmatine + H2O <=> N-Carbamoylputrescine + Ammonia (R01416, EC 3.5.3.12). Catalysed by agmatine deiminase: aguA (V6L79_01990).
Carboxyspermidine <=> Spermidine. Carboxyspermidine <=> Spermidine + CO2 (R09081, EC 4.1.1.96). Catalysed by carboxynorspermidine decarboxylase: V6L79_17315.
L-Noradrenaline <=> 3,4-Dihydroxymandelaldehyde. L-Noradrenaline + H2O + Oxygen <=> 3,4-Dihydroxymandelaldehyde + Ammonia + Hydrogen peroxide (R02532, EC 1.4.3.4). Catalysed by monoamine oxidase: V6L79_18070.
3,4-Dihydroxymandelaldehyde <=> L-Adrenaline. L-Adrenaline + H2O + Oxygen <=> 3,4-Dihydroxymandelaldehyde + Methylamine + Hydrogen peroxide (R02919, EC 1.4.3.4). Catalysed by monoamine oxidase: V6L79_18070.
L-Metanephrine <=> 3-Methoxy-4-hydroxyphenylglycolaldehyde. L-Metanephrine + H2O + Oxygen <=> 3-Methoxy-4-hydroxyphenylglycolaldehyde + Hydrogen peroxide + Methylamine (R04894, EC 1.4.3.4). Catalysed by monoamine oxidase: V6L79_18070.
L-Normetanephrine <=> 3-Methoxy-4-hydroxyphenylglycolaldehyde. L-Normetanephrine + H2O + Oxygen <=> 3-Methoxy-4-hydroxyphenylglycolaldehyde + Ammonia + Hydrogen peroxide (R04893, EC 1.4.3.4). Catalysed by monoamine oxidase: V6L79_18070.
Creatinine <=> N-Methylhydantoin. Creatinine + H2O <=> N-Methylhydantoin + Ammonia (R02922, EC 3.5.4.21). Catalysed by cytosine/creatinine deaminase: codA.
L-Glutamate 5-semialdehyde <=> L-Glutamate. L-Glutamate 5-semialdehyde + NAD+ + H2O <=> L-Glutamate + NADH + H+ (R00245, EC 1.2.1.88). Catalysed by RHH-type transcriptional regulator, proline utilization regulon repressor / proline dehydrogenase / delta 1-pyrroline-5-carboxylate dehydrogenase: putA.
3'-Phosphoadenylyl sulfate <=> Adenylyl sulfate. 3'-Phosphoadenylyl sulfate + H2O <=> Adenylyl sulfate + Orthophosphate (R00508, EC 3.1.3.7). Catalysed by 3'(2'), 5'-bisphosphate nucleotidase: cysQ (V6L79_02020).
sn-Glycerol 3-phosphate <=> Glycerol. ATP + Glycerol <=> ADP + sn-Glycerol 3-phosphate (R00847, EC 2.7.1.30). Catalysed by glycerol kinase: glpK (V6L79_08245).
sn-Glycerol 3-phosphate <=> Glycerone phosphate. sn-Glycerol 3-phosphate + FAD <=> Glycerone phosphate + FADH2 (R00848, EC 1.1.5.3). Catalysed by glycerol-3-phosphate dehydrogenase: glpD (V6L79_08235).
sn-Glycerol 3-phosphate <=> 1-Acyl-sn-glycerol 3-phosphate. Acyl phosphate + sn-Glycerol 3-phosphate <=> 1-Acyl-sn-glycerol 3-phosphate + Orthophosphate (R12241, EC 2.3.1.275). Catalysed by acyl phosphate:glycerol-3-phosphate acyltransferase: plsY (V6L79_05235).
1,2-Diacyl-sn-glycerol <=> Phosphatidate. ATP + 1,2-Diacyl-sn-glycerol <=> ADP + Phosphatidate (R02240, EC 2.7.1.107). Catalysed by diacylglycerol kinase (ATP): V6L79_08670.
N-Acetyl-D-glucosamine 6-phosphate <=> D-Glucosamine 6-phosphate. N-Acetyl-D-glucosamine 6-phosphate + H2O <=> D-Glucosamine 6-phosphate + Acetate (R02059, EC 3.5.1.25). Catalysed by N-acetylglucosamine-6-phosphate deacetylase: nagA (V6L79_22785).
Phytic acid <=> Inositol 1,2,3,5,6-pentakisphosphate. Phytic acid + H2O <=> Inositol 1,2,3,5,6-pentakisphosphate + Orthophosphate (R03372, EC 3.1.3.26). Catalysed by 4-phytase / acid phosphatase: V6L79_21145.
Ethanolamine <=> Acetaldehyde. Ethanolamine <=> Acetaldehyde + Ammonia (R00749, EC 4.3.1.7). Catalysed by ethanolamine ammonia-lyase large subunit: V6L79_05950; ethanolamine ammonia-lyase small subunit: eutC (V6L79_05945).
CDP-diacylglycerol <=> Phosphatidylglycerophosphate. CDP-diacylglycerol + sn-Glycerol 3-phosphate <=> CMP + Phosphatidylglycerophosphate (R01801, EC 2.7.8.5). Catalysed by CDP-diacylglycerol---glycerol-3-phosphate 3-phosphatidyltransferase: pgsA (V6L79_17360).
Cardiolipin <=> Phosphatidylglycerol. 2 Phosphatidylglycerol <=> Cardiolipin + Glycerol (R07390, EC 2.7.8.-). Catalysed by cardiolipin synthase A/B: V6L79_22215.
Cardiolipin <=> Phosphatidylglycerol. Phosphatidylglycerol + Phosphatidylethanolamine <=> Cardiolipin + Ethanolamine (R11062, EC 2.7.8.-). Catalysed by cardiolipin synthase C: V6L79_03810.
D-Glucose 6-phosphate <=> D-Fructose 6-phosphate (R00771, EC 5.3.1.9). Catalysed by glucose-6-phosphate isomerase: pgi.
Glutathione <=> Cys-Gly. Glutathione + H2O <=> Cys-Gly + L-Glutamate (R00494, EC 3.4.19.13). Catalysed by gamma-glutamyltranspeptidase / glutathione hydrolase: ggt (V6L79_15870), ggt (V6L79_24630).
Cys-Gly <=> Glycine + L-Cysteine. Cys-Gly + H2O <=> L-Cysteine + Glycine (R00899, EC 3.4.11.2). Catalysed by aminopeptidase N: pepN (V6L79_16645).
Glutathione <=> (5-L-Glutamyl)-L-amino acid. Glutathione + L-Amino acid <=> Cys-Gly + (5-L-Glutamyl)-L-amino acid (R01262, EC 2.3.2.2). Catalysed by gamma-glutamyltranspeptidase / glutathione hydrolase: ggt.
R-S-Glutathione <=> R-S-Cysteinylglycine. R-S-Glutathione + H2O <=> R-S-Cysteinylglycine + L-Glutamate (R03916, EC 2.3.2.2). Catalysed by gamma-glutamyltranspeptidase / glutathione hydrolase: ggt.
R-S-Cysteinylglycine <=> S-Substituted L-cysteine. R-S-Cysteinylglycine + H2O <=> S-Substituted L-cysteine + Glycine (R04951, EC 3.4.11.2). Catalysed by aminopeptidase N: pepN.
Glutathione disulfide <=> Glutathione. 2 Glutathione + NADP+ <=> Glutathione disulfide + NADPH + H+ (R00115, EC 1.8.1.7). Catalysed by glutathione reductase (NADPH): gorA (V6L79_15375).
Glutathione disulfide <=> Glutathione. Hydrogen peroxide + 2 Glutathione <=> Glutathione disulfide + 2 H2O (R00274, EC 1.11.1.9). Catalysed by glutathione peroxidase: V6L79_23275.
L-Fucono-1,5-lactone <=> L-Fuconate. L-Fucono-1,5-lactone + H2O <=> L-Fuconate (R10689, EC 3.1.1.120). Catalysed by L-fucono-1,5-lactonase: V6L79_21175.
Peptide <=> L-Proline. Peptide + H2O <=> L-Proline + Peptide (R00135, EC 3.4.11.5). Catalysed by proline iminopeptidase: pip (V6L79_01515).
ITP <=> IMP. ITP + H2O <=> IMP + Diphosphate (R00720, EC 3.6.1.66). Catalysed by XTP/dITP diphosphohydrolase: V6L79_01915; nucleoside triphosphate diphosphatase: mazG.
ITP <=> IDP. ATP + IDP <=> ADP + ITP (R00722, EC 2.7.4.6). Catalysed by nucleoside-diphosphate kinase: ndk.
D-Ribose <=> D-Ribose 5-phosphate. ATP + D-Ribose <=> ADP + D-Ribose 5-phosphate (R01051, EC 2.7.1.15). Catalysed by ribokinase: rbsK (V6L79_18545).
ADP-ribose <=> D-Ribose 5-phosphate. ADP-ribose + H2O <=> AMP + D-Ribose 5-phosphate (R01054, EC 3.6.1.-). Catalysed by ADP compounds hydrolase: nudE (V6L79_02025).
Butanal <=> Butanoyl-CoA. Butanal + CoA + NAD+ <=> Butanoyl-CoA + NADH + H+ (R01172, EC 1.2.1.10, 1.2.1.87). Catalysed by acetaldehyde/propanal dehydrogenase: V6L79_14205.
Acyl-[acyl-carrier protein] <=> trans-2,3-Dehydroacyl-[acyl-carrier protein]. Acyl-[acyl-carrier protein] + NADP+ <=> trans-2,3-Dehydroacyl-[acyl-carrier protein] + NADPH + H+ (R01404, EC 1.3.1.10). Catalysed by enoyl-[acyl-carrier protein] reductase I: fabI.
5-Methylcytosine <=> Thymine. 5-Methylcytosine + H2O <=> Thymine + Ammonia (R01411, EC 3.5.4.1). Catalysed by cytosine/creatinine deaminase: codA.
Cob(I)alamin <=> Cobamide coenzyme. ATP + Cob(I)alamin <=> Triphosphate + Cobamide coenzyme (R01492, EC 2.5.1.17). Catalysed by cob(I)alamin adenosyltransferase: cobO.
Deoxycytidine <=> dCMP. dCMP + H2O <=> Deoxycytidine + Orthophosphate (R01664, EC 3.1.3.5). Catalysed by 5'/3'-nucleotidase: surE.
Pyridoxal <=> Pyridoxamine. Pyridoxamine + H2O + Oxygen <=> Pyridoxal + Ammonia + Hydrogen peroxide (R01710, EC 1.4.3.5). Catalysed by pyridoxamine 5'-phosphate oxidase: pdxH.
Pyridoxal <=> Pyridoxine. Pyridoxine + Oxygen <=> Pyridoxal + Hydrogen peroxide (R01711, EC 1.4.3.5). Catalysed by pyridoxamine 5'-phosphate oxidase: pdxH.
(R)-S-Lactoylglutathione <=> (R)-Lactate. (R)-S-Lactoylglutathione + H2O <=> Glutathione + (R)-Lactate (R01736, EC 3.1.2.6). Catalysed by hydroxyacylglutathione hydrolase: gloB (V6L79_20400).
N-Methylhistamine <=> Methylimidazole acetaldehyde. N-Methylhistamine + H2O + Oxygen <=> Methylimidazole acetaldehyde + Ammonia + Hydrogen peroxide (R04674, EC 1.4.3.4). Catalysed by monoamine oxidase: V6L79_18070.
Nicotinamide-beta-riboside <=> Nicotinamide D-ribonucleotide. Nicotinamide D-ribonucleotide + H2O <=> Nicotinamide-beta-riboside + Orthophosphate (R02323, EC 3.1.3.5). Catalysed by 5'/3'-nucleotidase: surE.
Nicotinamide D-ribonucleotide <=> NAD+. NAD+ + H2O <=> AMP + Nicotinamide D-ribonucleotide (R00103, EC 3.6.1.22, 3.6.1.9). Catalysed by NAD+ diphosphatase: nudC; nucleoside triphosphate diphosphatase: mazG.
Nicotinamide D-ribonucleotide <=> NAD+. ATP + Nicotinamide D-ribonucleotide <=> Diphosphate + NAD+ (R00137, EC 2.7.7.18). Catalysed by nicotinate-nucleotide adenylyltransferase: nadD.
Deoxyuridine <=> dUMP. dUMP + H2O <=> Deoxyuridine + Orthophosphate (R02102, EC 3.1.3.5). Catalysed by 5'/3'-nucleotidase: surE.
(R)-S-Lactoylglutathione <=> Methylglyoxal. (R)-S-Lactoylglutathione <=> Glutathione + Methylglyoxal (R02530, EC 4.4.1.5). Catalysed by lactoylglutathione lyase: gloA (V6L79_15035).
beta-D-Fructose 6-phosphate <=> alpha-D-Glucose 6-phosphate. alpha-D-Glucose 6-phosphate <=> beta-D-Fructose 6-phosphate (R02740, EC 5.3.1.9). Catalysed by glucose-6-phosphate isomerase: pgi.
2-Deoxy-D-ribose 5-phosphate <=> Deoxyribose. 2-Deoxy-D-ribose 5-phosphate + ADP <=> Deoxyribose + ATP (R02750, EC 2.7.1.15). Catalysed by ribokinase: rbsK.
(3R)-3-Hydroxyacyl-[acyl-carrier protein] <=> trans-2,3-Dehydroacyl-[acyl-carrier protein]. (3R)-3-Hydroxyacyl-[acyl-carrier protein] <=> trans-2,3-Dehydroacyl-[acyl-carrier protein] + H2O (R10208, EC 4.2.1.59). Catalysed by 3-hydroxyacyl-[acyl-carrier protein] dehydratase / trans-2-decenoyl-[acyl-carrier protein] isomerase: fabA; 3-hydroxyacyl-[acyl-carrier-protein] dehydratase: fabZ.
UDP-N-acetylmuramoyl-L-alanine <=> UDP-N-acetylmuramoyl-L-alanyl-D-glutamate. ATP + UDP-N-acetylmuramoyl-L-alanine + D-Glutamate <=> ADP + Orthophosphate + UDP-N-acetylmuramoyl-L-alanyl-D-glutamate (R02783, EC 6.3.2.9). Catalysed by UDP-N-acetylmuramoylalanine--D-glutamate ligase: murD (V6L79_07335).
UDP-N-acetylmuramoyl-L-alanyl-gamma-D-glutamyl-L-lysine <=> UDPMurNAc(oyl-L-Ala-D-gamma-Glu-L-Lys-D-Ala-D-Ala). ATP + UDP-N-acetylmuramoyl-L-alanyl-gamma-D-glutamyl-L-lysine + D-Alanyl-D-alanine <=> ADP + Orthophosphate + UDPMurNAc(oyl-L-Ala-D-gamma-Glu-L-Lys-D-Ala-D-Ala) (R04573, EC 6.3.2.10). Catalysed by UDP-N-acetylmuramoyl-tripeptide--D-alanyl-D-alanine ligase: murF.
UDPMurNAc(oyl-L-Ala-D-gamma-Glu-L-Lys-D-Ala-D-Ala) <=> MurAc(oyl-L-Ala-D-gamma-Glu-L-Lys-D-Ala-D-Ala)-diphospho-undecaprenol. UDPMurNAc(oyl-L-Ala-D-gamma-Glu-L-Lys-D-Ala-D-Ala) + di-trans,poly-cis-Undecaprenyl phosphate <=> UMP + MurAc(oyl-L-Ala-D-gamma-Glu-L-Lys-D-Ala-D-Ala)-diphospho-undecaprenol (R05629, EC 2.7.8.13). Catalysed by phospho-N-acetylmuramoyl-pentapeptide-transferase: mraY.
MurAc(oyl-L-Ala-D-gamma-Glu-L-Lys-D-Ala-D-Ala)-diphospho-undecaprenol <=> Undecaprenyl-diphospho-N-acetylmuramoyl-(N-acetylglucosamine)-L-alanyl-gamma-D-glutamyl-L-lysyl-D-alanyl-D-alanine. MurAc(oyl-L-Ala-D-gamma-Glu-L-Lys-D-Ala-D-Ala)-diphospho-undecaprenol + UDP-N-acetyl-alpha-D-glucosamine <=> Undecaprenyl-diphospho-N-acetylmuramoyl-(N-acetylglucosamine)-L-alanyl-gamma-D-glutamyl-L-lysyl-D-alanyl-D-alanine + UDP (R05662, EC 2.4.1.227). Catalysed by UDP-N-acetylglucosamine--N-acetylmuramyl-(pentapeptide) pyrophosphoryl-undecaprenol N-acetylglucosamine transferase: murG.
XTP <=> Xanthosine 5'-phosphate. XTP + H2O <=> Xanthosine 5'-phosphate + Diphosphate (R02720, EC 3.6.1.66). Catalysed by XTP/dITP diphosphohydrolase: V6L79_01915.
5-Hydroxyindoleacetaldehyde <=> Serotonin. Serotonin + H2O + Oxygen <=> 5-Hydroxyindoleacetaldehyde + Ammonia + Hydrogen peroxide (R02908, EC 1.4.3.4). Catalysed by monoamine oxidase: V6L79_18070.
UDP-N-acetylmuramoyl-L-alanine <=> UDP-N-acetylmuramate. ATP + UDP-N-acetylmuramate + L-Alanine <=> ADP + Orthophosphate + UDP-N-acetylmuramoyl-L-alanine (R03193, EC 6.3.2.8). Catalysed by UDP-N-acetylmuramate--alanine ligase: murC (V6L79_07350).
2-Carboxy-2,5-dihydro-5-oxofuran-2-acetate <=> 3-Carboxy-cis,cis-muconate (R03307, EC 5.5.1.2). Catalysed by 3-carboxy-cis,cis-muconate cycloisomerase: V6L79_08570.
3-Carboxy-cis,cis-muconate <=> 3,4-Dihydroxybenzoate. 3,4-Dihydroxybenzoate + Oxygen <=> 3-Carboxy-cis,cis-muconate (R01631, EC 1.13.11.3). Catalysed by protocatechuate 3,4-dioxygenase, alpha subunit: pcaG (V6L79_06465); protocatechuate 3,4-dioxygenase, beta subunit: pcaH (V6L79_06460).
3-(2,3-Dihydroxyphenyl)propanoate <=> 2-Hydroxy-6-oxonona-2,4-diene-1,9-dioate. 3-(2,3-Dihydroxyphenyl)propanoate + Oxygen <=> 2-Hydroxy-6-oxonona-2,4-diene-1,9-dioate (R04376, EC 1.13.11.16). Catalysed by 2,3-dihydroxyphenylpropionate 1,2-dioxygenase: mhpB.
2-Carboxy-2,5-dihydro-5-oxofuran-2-acetate <=> 2-Oxo-2,3-dihydrofuran-5-acetate. 2-Carboxy-2,5-dihydro-5-oxofuran-2-acetate <=> 2-Oxo-2,3-dihydrofuran-5-acetate + CO2 (R03470, EC 4.1.1.44). Catalysed by 4-carboxymuconolactone decarboxylase: pcaC (V6L79_08580).
3'-AMP <=> Adenosine. 3'-AMP + H2O <=> Adenosine + Orthophosphate (R01562, EC 3.1.3.6). Catalysed by 5'/3'-nucleotidase: surE.
3'-UMP <=> Uridine. 3'-UMP + H2O <=> Uridine + Orthophosphate (R01877, EC 3.1.3.6). Catalysed by 5'/3'-nucleotidase: surE.
Carbamate <=> Carbamoyl phosphate. ATP + Carbamate <=> ADP + Carbamoyl phosphate (R01395, EC 6.3.5.5). Catalysed by carbamoyl-phosphate synthase large subunit: carB; carbamoyl-phosphate synthase small subunit: carA.
Hydrogen selenide <=> Selenophosphoric acid. ATP + Hydrogen selenide + H2O <=> AMP + Selenophosphoric acid + Orthophosphate (R03595, EC 2.7.9.3). Catalysed by selenide, water dikinase: selD (V6L79_17445).
Glutaminyl-tRNA <=> L-Glutamine. ATP + L-Glutamine + tRNA(Gln) <=> AMP + Diphosphate + Glutaminyl-tRNA (R03652, EC 6.1.1.18). Catalysed by glutaminyl-tRNA synthetase: V6L79_20515.
Aminoacetone <=> Methylglyoxal. Aminoacetone + H2O + Oxygen <=> Methylglyoxal + Ammonia + Hydrogen peroxide (R02529, EC 1.4.3.4). Catalysed by monoamine oxidase: V6L79_18070.
Phylloquinone <=> Phylloquinol. Phylloquinone + NADH + H+ <=> Phylloquinol + NAD+ (R03816, EC 1.6.5.2). Catalysed by NAD(P)H dehydrogenase (quinone): wrbA.
Glutaminyl-tRNA <=> L-Glutamyl-tRNA(Gln). Glutaminyl-tRNA + L-Glutamate + Orthophosphate + ADP <=> L-Glutamyl-tRNA(Gln) + L-Glutamine + ATP + H2O (R03905, EC 6.3.5.7). Catalysed by aspartyl-tRNA(Asn)/glutamyl-tRNA(Gln) amidotransferase subunit B: gatB (V6L79_23510); aspartyl-tRNA(Asn)/glutamyl-tRNA(Gln) amidotransferase subunit C: gatC (V6L79_23500).
3'-CMP <=> Cytidine. 3'-CMP + H2O <=> Cytidine + Orthophosphate (R02370, EC 3.1.3.6). Catalysed by 5'/3'-nucleotidase: surE.
2-Hydroxyglutarate <=> 2-Hydroxyglutaryl-CoA. Acetyl-CoA + 2-Hydroxyglutarate <=> Acetate + 2-Hydroxyglutaryl-CoA (R04000, EC 2.8.3.12). Catalysed by glutaconate CoA-transferase, subunit A: V6L79_08550.
3-Hydroxyisovaleryl-CoA <=> 3-Methylcrotonyl-CoA. 3-Hydroxyisovaleryl-CoA <=> 3-Methylcrotonyl-CoA + H2O (R04137, EC 4.2.1.17). Catalysed by enoyl-CoA hydratase: V6L79_17415; 3-hydroxyacyl-CoA dehydrogenase / enoyl-CoA hydratase / 3-hydroxybutyryl-CoA epimerase / enoyl-CoA isomerase: fadB.
(2S,3S)-3-Hydroxy-2-methylbutanoyl-CoA <=> 2-Methylacetoacetyl-CoA. (2S,3S)-3-Hydroxy-2-methylbutanoyl-CoA + NAD+ <=> 2-Methylacetoacetyl-CoA + NADH + H+ (R04203, EC 1.1.1.35). Catalysed by 3-hydroxyacyl-CoA dehydrogenase / enoyl-CoA hydratase / 3-hydroxybutyryl-CoA epimerase / enoyl-CoA isomerase: fadB.
(2S,3S)-3-Hydroxy-2-methylbutanoyl-CoA <=> 2-Methylbut-2-enoyl-CoA. (2S,3S)-3-Hydroxy-2-methylbutanoyl-CoA <=> 2-Methylbut-2-enoyl-CoA + H2O (R04204, EC 4.2.1.17). Catalysed by enoyl-CoA hydratase: V6L79_17415; 3-hydroxyacyl-CoA dehydrogenase / enoyl-CoA hydratase / 3-hydroxybutyryl-CoA epimerase / enoyl-CoA isomerase: fadB.
2-Methylbut-2-enoyl-CoA <=> (S)-2-Methylbutanoyl-CoA. (S)-2-Methylbutanoyl-CoA + Acceptor <=> 2-Methylbut-2-enoyl-CoA + Reduced acceptor (R03172, EC 1.3.8.7). Catalysed by acyl-CoA dehydrogenase: V6L79_17270.
5-Hydroxykynurenamine <=> 4,6-Dihydroxyquinoline. 5-Hydroxykynurenamine + H2O + Oxygen <=> 4,6-Dihydroxyquinoline + Ammonia + Hydrogen peroxide + H2O (R04908, EC 1.4.3.4). Catalysed by monoamine oxidase: V6L79_18070.
L-Selenocystathionine <=> Selenohomocysteine. L-Selenocystathionine + H2O <=> Selenohomocysteine + Ammonia + Pyruvate (R04941, EC 4.4.1.13). Catalysed by cysteine-S-conjugate beta-lyase: metC.
Selenohomocysteine <=> L-Selenomethionine. Selenohomocysteine + 5-Methyltetrahydropteroyltri-L-glutamate <=> L-Selenomethionine + Tetrahydropteroyltri-L-glutamate (R09365, EC 2.1.1.13, 2.1.1.14). Catalysed by 5-methyltetrahydrofolate--homocysteine methyltransferase: metH; 5-methyltetrahydropteroyltriglutamate--homocysteine methyltransferase: metE.
L-Selenomethionine <=> Methaneselenol. L-Selenomethionine + H2O <=> Methaneselenol + Ammonia + 2-Oxobutanoate (R04770, EC 4.4.1.11). Catalysed by methionine-gamma-lyase: V6L79_12600.
L-Selenomethionine <=> Selenomethionyl-tRNA(Met). ATP + L-Selenomethionine + tRNA(Met) <=> AMP + Diphosphate + Selenomethionyl-tRNA(Met) (R04773, EC 6.1.1.10). Catalysed by methionyl-tRNA synthetase: metG (V6L79_08335).
Guanosine 3'-phosphate <=> Guanosine. Guanosine 3'-phosphate + H2O <=> Guanosine + Orthophosphate (R02148, EC 3.1.3.6). Catalysed by 5'/3'-nucleotidase: surE.
cis-2-Chloro-4-carboxymethylenebut-2-en-1,4-olide <=> 2-Chloromaleylacetate. cis-2-Chloro-4-carboxymethylenebut-2-en-1,4-olide + H2O <=> 2-Chloromaleylacetate (R05511, EC 3.1.1.45). Catalysed by carboxymethylenebutenolidase: yghX.
D-Galactarate <=> 5-Dehydro-4-deoxy-D-glucarate. D-Galactarate <=> 5-Dehydro-4-deoxy-D-glucarate + H2O (R05608, EC 4.2.1.42). Catalysed by galactarate dehydratase: garD (V6L79_24490).
Cobalt-precorrin 3 <=> Cobalt-precorrin 4. Cobalt-precorrin 3 + S-Adenosyl-L-methionine <=> Cobalt-precorrin 4 + S-Adenosyl-L-homocysteine (R05809, EC 2.1.1.131). Catalysed by cobalt-precorrin 5A hydrolase / cobalt-factor III methyltransferase / precorrin-3B C17-methyltransferase: cobJ.
2-Fluorobenzoate <=> 2-Fluorocyclohexadiene-cis,cis-1,2-diol-1-carboxylate. 2-Fluorobenzoate + NADH + H+ + Oxygen <=> 2-Fluorocyclohexadiene-cis,cis-1,2-diol-1-carboxylate + NAD+ (R08100, EC 1.14.12.10). Catalysed by benzoate/toluate 1,2-dioxygenase subunit alpha: benA; benzoate/toluate 1,2-dioxygenase subunit beta: benB; benzoate/toluate 1,2-dioxygenase reductase component: benC.
3-Fluorobenzoate <=> 5-Fluorocyclohexadiene-cis,cis-1,2-diol-1-carboxylate. 3-Fluorobenzoate + NADH + H+ + Oxygen <=> 5-Fluorocyclohexadiene-cis,cis-1,2-diol-1-carboxylate + NAD+ (R08109, EC 1.14.12.10). Catalysed by benzoate/toluate 1,2-dioxygenase subunit alpha: benA; benzoate/toluate 1,2-dioxygenase subunit beta: benB; benzoate/toluate 1,2-dioxygenase reductase component: benC.
4-Fluorocatechol <=> 3-Fluoro-cis,cis-muconate. 4-Fluorocatechol + Oxygen <=> 3-Fluoro-cis,cis-muconate (R08115, EC 1.13.11.1). Catalysed by catechol 1,2-dioxygenase: catA.
4-Fluoromuconolactone <=> 2-Maleylacetate. 4-Fluoromuconolactone + H2O <=> 2-Maleylacetate + Hydrofluoric acid (R08121, EC 3.1.1.45). Catalysed by carboxymethylenebutenolidase: yghX.
4-Fluorobenzoate <=> 4-Fluorocyclohexadiene-cis,cis-1,2-diol-1-carboxylate. 4-Fluorobenzoate + NADH + H+ + Oxygen <=> 4-Fluorocyclohexadiene-cis,cis-1,2-diol-1-carboxylate + NAD+ (R08110, EC 1.14.12.10). Catalysed by benzoate/toluate 1,2-dioxygenase subunit alpha: benA; benzoate/toluate 1,2-dioxygenase subunit beta: benB; benzoate/toluate 1,2-dioxygenase reductase component: benC.
Linamarin <=> Acetone cyanohydrin. Linamarin + H2O <=> Acetone cyanohydrin + beta-D-Glucose (R10040, EC 3.2.1.21). Catalysed by beta-glucosidase: bglX.
(S)-2-Aminobutanoate <=> gamma-L-Glutamyl-L-2-aminobutyrate. ATP + L-Glutamate + (S)-2-Aminobutanoate <=> ADP + Orthophosphate + gamma-L-Glutamyl-L-2-aminobutyrate (R10993, EC 6.3.2.2). Catalysed by glutamate---cysteine ligase: gshA.
gamma-L-Glutamyl-L-2-aminobutyrate <=> Ophthalmate. ATP + gamma-L-Glutamyl-L-2-aminobutyrate + Glycine <=> ADP + Orthophosphate + Ophthalmate (R10994, EC 6.3.2.3). Catalysed by glutathione synthase: gshB.
Acyl-[acyl-carrier protein] <=> Acyl phosphate. Acyl-[acyl-carrier protein] + Orthophosphate <=> Acyl phosphate + Acyl-carrier protein (R12240, EC 2.3.1.274). Catalysed by phosphate acyltransferase: plsX (V6L79_09595).
Daidzin <=> Daidzein. Daidzin + H2O <=> Daidzein + beta-D-Glucose (R13051, EC 3.2.1.21). Catalysed by beta-glucosidase: bglX.
Acyl-[acyl-carrier protein] + Malonyl-[acyl-carrier protein] <=> 3-Oxoacyl-[acyl-carrier protein] + CO2 + Acyl-carrier protein (R02768, EC 2.3.1.179, 2.3.1.41). Catalysed by 3-oxoacyl-[acyl-carrier-protein] synthase I: fabB; 3-oxoacyl-[acyl-carrier-protein] synthase II: fabF.

[Other genes on the map]
ccoN (V6L79_11950): cytochrome c oxidase cbb3-type subunit I [K00404; EC 7.1.1.9]
ccoN (V6L79_11970): cytochrome c oxidase cbb3-type subunit I [K00404; EC 7.1.1.9]
ccoN (V6L79_12760): cytochrome c oxidase cbb3-type subunit I [K00404; EC 7.1.1.9]
ccoO (V6L79_11945): cytochrome c oxidase cbb3-type subunit II [K00405]
ccoO (V6L79_11965): cytochrome c oxidase cbb3-type subunit II [K00405]
ccoP (V6L79_11935): cytochrome c oxidase cbb3-type subunit III [K00406]
ccoP (V6L79_11955): cytochrome c oxidase cbb3-type subunit III [K00406]
petA (V6L79_07245): ubiquinol-cytochrome c reductase iron-sulfur subunit [K00411; EC 7.1.1.8]
V6L79_07255: cytochrome c1 [K00413]
desA (V6L79_02375): stearoyl-CoA desaturase (Delta-9 desaturase) [K00507; EC 1.14.19.1]
atpB (V6L79_02945): F-type H+-transporting ATPase subunit a [K02108]
atpE (V6L79_02940): F-type H+-transporting ATPase subunit c [K02110]
atpA (V6L79_02925): F-type H+/Na+-transporting ATPase subunit alpha [K02111; EC 7.1.2.2, 7.2.2.1]
atpD (V6L79_02915): F-type H+/Na+-transporting ATPase subunit beta [K02112; EC 7.1.2.2, 7.2.2.1]
atpG (V6L79_02920): F-type H+-transporting ATPase subunit gamma [K02115]
ctaD (V6L79_04075): cytochrome c oxidase subunit I [K02274; EC 7.1.1.9]
coxB (V6L79_04070): cytochrome c oxidase subunit II [K02275; EC 7.1.1.9]
cyoD (V6L79_07460): cytochrome o ubiquinol oxidase subunit IV [K02300]
waaF (V6L79_01080): lipopolysaccharide heptosyltransferase II [K02843; EC 2.4.99.24]
rfaP (V6L79_01065): lipopolysaccharide core heptose(I) kinase [K02848; EC 2.7.1.235]
V6L79_07315: penicillin-binding transpeptidase domain-containing protein [K03587; EC 3.4.16.4]
mtgA (V6L79_04505): peptidoglycan glycosyltransferase [K03814; EC 2.4.99.28]
mrcB (V6L79_23910): penicillin-binding protein 1B [K05365; EC 2.4.99.28, 3.4.16.4]
pbpC (V6L79_00275): penicillin-binding protein 1C [K05367; EC 2.4.99.28]
mrdA (V6L79_06040): penicillin-binding protein 2 [K05515; EC 3.4.16.4]
mrdA (V6L79_16690): penicillin-binding protein 2 [K05515; EC 3.4.16.4]

[Modules complete in this genome]
Valine/isoleucine biosynthesis, pyruvate => valine / 2-oxobutanoate => isoleucine (M00019)
Serine biosynthesis, glycerate-3P => serine (M00020)
Cysteine biosynthesis, serine => cysteine (M00021)
Shikimate pathway, phosphoenolpyruvate + erythrose-4P => chorismate (M00022)
Tryptophan biosynthesis, chorismate => tryptophan (M00023)
Phenylalanine biosynthesis, chorismate => phenylpyruvate => phenylalanine (M00024)
Riboflavin biosynthesis, plants and bacteria, GTP => riboflavin/FMN/FAD (M00125)
Histidine biosynthesis, PRPP => histidine (M00026)
Ornithine biosynthesis, glutamate => ornithine (M00028)
Pyrimidine degradation, uracil => beta-alanine, thymine => 3-aminoisobutanoate (M00046)
De novo purine biosynthesis, PRPP + glutamine => IMP (M00048)
Adenine ribonucleotide biosynthesis, IMP => ADP,ATP (M00049)
Guanine ribonucleotide biosynthesis, IMP => GDP,GTP (M00050)
Cytochrome c oxidase, cbb3-type (M00156)
Leucine degradation, leucine => acetoacetate + acetyl-CoA (M00036)
beta-Oxidation, acyl-CoA synthesis (M00086)
CMP-KDO biosynthesis, ribulose-5P => CMP-KDO (M00063)
Histidine degradation, histidine => N-formiminoglutamate => glutamate (M00045)
NADH:quinone oxidoreductase, prokaryotes (M00144)
Succinate dehydrogenase, prokaryotes (M00149)
Citrate cycle, first carbon oxidation, oxaloacetate => 2-oxoglutarate (M00010)
Citrate cycle, second carbon oxidation, 2-oxoglutarate => oxaloacetate (M00011)
Glycolysis, core module involving three-carbon compounds (M00002)
Gluconeogenesis, oxaloacetate => fructose-6P (M00003)
Pentose phosphate pathway (Pentose phosphate cycle) (M00004)
Pentose phosphate pathway, oxidative phase, glucose-6P => ribulose-5P (M00006)
NAD biosynthesis, aspartate => quinolinate => NAD (M00115)
Ubiquinone biosynthesis, prokaryotes, chorismate (+ polyprenyl-PP) => ubiquinol (M00117)
Glutathione biosynthesis, glutamate => glutathione (M00118)
Pentose phosphate pathway, non-oxidative phase, fructose-6P => ribose-5P (M00007)
Entner-Doudoroff pathway, glucose-6P => glyceraldehyde-3P + pyruvate (M00008)
Proline biosynthesis, glutamate => proline (M00015)
Lysine biosynthesis, succinyl-DAP pathway, aspartate => lysine (M00016)
Coenzyme A biosynthesis, pantothenate => CoA (M00120)
Heme biosynthesis, plants and bacteria, glutamate => heme (M00121)
Cobalamin biosynthesis, cobyrinate a,c-diamide => cobalamin (M00122)
Biotin biosynthesis, pimeloyl-ACP/CoA => biotin (M00123)
Pyridoxal phosphate biosynthesis, erythrose-4P => pyridoxal-P (M00124)
Assimilatory sulfate reduction, sulfate => H2S (M00176)
Trans-cinnamate degradation, trans-cinnamate => acetyl-CoA (M00545)
Cytochrome bc1 complex respiratory unit (M00151)
Cytochrome c oxidase, prokaryotes (M00155)
UDP-Glc biosynthesis, Glc => UDP-Glc (M00549)
Galactonate degradation, De Ley-Doudoroff pathway, galactonate => glycerate-3P (M00552)
Betaine biosynthesis, choline => betaine (M00555)
Glycine cleavage system (M00621)
Assimilatory nitrate reduction, nitrate => ammonia (M00531)
Benzoate degradation, benzoate => catechol / methylbenzoate => methylcatechol (M00551)
Catechol ortho-cleavage, catechol => 3-oxoadipate (M00568)
Isoleucine biosynthesis, threonine => 2-oxobutanoate => isoleucine (M00570)
Pimeloyl-ACP biosynthesis, BioC-BioH pathway, malonyl-ACP => pimeloyl-ACP (M00572)
F-type ATPase, prokaryotes and chloroplasts (M00157)
Leucine biosynthesis, 2-oxoisovalerate => 2-oxoisocaproate (M00432)
Fatty acid biosynthesis, elongation (M00083)
beta-Oxidation (M00087)
Phosphatidylethanolamine (PE) biosynthesis, PA => PS => PE (M00093)
dTDP-L-Rha biosynthesis, Glc-1P => dTDP-L-Rha (M00793)
Arginine succinyltransferase pathway, arginine => glutamate (M00879)
Lipoic acid biosynthesis, plants and bacteria, octanoyl-ACP => dihydrolipoyl-E2/H (M00881)
Pyrimidine deoxyribonucleotide biosynthesis, UDP => dTTP (M00938)
Betaine degradation, bacteria, betaine => pyruvate (M00975)
Proline degradation, proline => glutamate (M00970)
Lysine degradation, bacteria, L-lysine => glutarate => succinate/acetyl-CoA (M00957)
UDP-GlcNAc biosynthesis, prokaryotes, Fru-6P => UDP-GlcNAc (M00909)
UDP-MurNAc biosynthesis, Fru-6P => UDP-MurNAc (M00995)
PreQ1 biosynthesis, GTP => 7-Aminomethyl-7-deazaguanine (M00988)
UDP-MurNAc biosynthesis, anhMurNAc => UDP-MurNAc (M00996)
Methylcitrate cycle (M00982)
